SRR9222310.asm1 (Gibbons-Lab/2021_microbiome_course_data): genome-scale metabolic model of an organism or community that the file does not name
File SRR9222310.asm1.xml.gz in the GitHub repository Gibbons-Lab/2021_microbiome_course_data.
Description: This model was built with CarveMe version 1.5.1

The model has 2296 reactions, 1423 metabolites and 588 genes. Metabolites by compartment: cytosol 939, extracellular space 254, periplasm 230.
The model file names no subsystems; reactions are grouped by the subsystem or pathway that their identifiers have in BiGG, VMH, KEGG or MetaCyc, so a group may be only a fragment of its pathway.

Subsystems (reactions, genes):
- Exchange and demand reactions: 251, 0
- Transport, Inner Membrane: 185, 96
- Transport: 178, 129
- Nucleotide Salvage Pathway: 110, 49
- Cofactor and Prosthetic Group Biosynthesis: 102, 69
- Alternate Carbon Metabolism: 100, 69
- Glycerophospholipid metabolism: 99, 13
- Transport, Outer Membrane Porin: 84, 1
- PHAs Metabolism: 71, 2
- Amino Acid Metabolism: 64, 33
- Reactions with no subsystem: 48, 34
- Transport, extracellular: 46, 34
- Cell Envelope Biosynthesis: 43, 23
- Nucleotide Metabolism: 39, 16
- Inorganic Ion Transport and Metabolism: 38, 42
- Arginine and proline metabolism: 36, 19
- Glycolysis / Gluconeogenesis: 29, 39
- Methionine Metabolism: 29, 19
- Purine and Pyrimidine Biosynthesis: 28, 31
- Tyrosine, Tryptophan, and Phenylalanine Metabolism: 25, 29
- Transport, Outer Membrane: 23, 1
- Cofactor and Prosthetic Group Metabolism: 23, 24
- Valine, leucine, and isoleucine metabolism: 20, 16
- Amino acids and related molecules: 19, 14
- Cysteine Metabolism: 17, 15
- Membrane Lipid Metabolism: 17, 8
- Oxidative Phosphorylation: 17, 17
- Murein Recycling: 16, 14
- Starch and sucrose metabolism: 16, 13
- Butanoate metabolism: 16, 15
- Threonine and Lysine Metabolism: 16, 18
- Fatty Acid Metabolism: 16, 4
- Folate Metabolism: 15, 16
- Transport, solvent extrusion: 14, 2
- Nucleotides and nucleic acids: 13, 6
- Pyruvate metabolism: 13, 15
- Purine metabolism: 13, 7
- Histidine metabolism: 13, 13
- ATP-driven transport: 12, 18
- Glycine and Serine Metabolism: 12, 13
- Pentose phosphate pathway: 12, 9
- Murein Biosynthesis: 12, 9
- Carbohydrate Metabolism: 11, 10
- Carbohydrates and related molecules: 10, 7
- Fructose and mannose metabolism: 9, 6
- Citric Acid Cycle: 9, 12
- Pyrimidine metabolism: 9, 6
- Nitrogen metabolism: 8, 7
- Iron uptake and metabolism: 8, 5
- Glutamate metabolism: 8, 14
- Metabolite Repair: 8, 1
- Energy Production and Conversion: 7, 6
- Lysine biosynthesis: 7, 6
- Sterol Biosynthesis: 7, 4
- Valine, leucine and isoleucine degradation: 7, 6
- Mannan Metabolism: 7, 1
- Alanine and Aspartate Metabolism: 6, 8
- Redox Metabolism: 6, 4
- Alternate Carbon and Nitrogen source, Amines and Polyamines Metabolism: 6, 1
- Cell Wall/Membrane/Envelope Metabolism: 6, 6
- Folate biosynthesis: 6, 5
- Central Metabolism: 5, 2
- Transport, ABC system: 5, 11
- Methylglyoxal Metabolism: 5, 8
- Lipids: 5, 6
- Nucleotides: 5, 3
- Aromatic Compound degradation: 5, 2
- Glycine, serine and threonine metabolism: 5, 7
- PEP-dependent transporter: 5, 7
- Xenobiotic tolerance: 5, 1
- Fatty acid activation: 5, 1
- NAD Metabolism: 5, 4
- Selenoamino acid metabolism: 4, 3
- Transport of unknown mechanism: 4, 0
- Phenylalanine, tyrosine and tryptophan biosynthesis: 4, 5
- Galactose metabolism: 4, 3
- Fatty acid synthesis: 4, 6
- Secondary transporters: 4, 2
- Anaplerotic Reactions: 4, 3
- Amino acid metabolism: Valine, Leucine and Isoleucine biosynthesis: 3, 5
- Purine metabolism (De novo): 3, 4
- Glycerolipid metabolism: 3, 4
- Lipid Metabolism: 3, 3
- Cell Envelope Biosynthesis, Cellulose Metabolism: 3, 1
- Glyoxylate and dicarboxylate metabolism: 3, 3
- One carbon pool by folate: 3, 2
- Polyprenyl Metabolism: 3, 1
- Terpenoid backbone biosynthesis: 3, 1
- Lysine metabolism: 3, 1
- Inositol phosphate metabolism: 3, 2
- Glycolysis: 2, 1
- Pantothenate and CoA biosynthesis: 2, 0
- Alanine, aspartate and glutamate metabolism: 2, 0
- Riboflavin metabolism: 2, 5
- Vitamins and Cofactor Biosynthesis: 2, 1
- Coenzymes and prosthetic groups: 2, 2
- Tryptophan metabolism: 2, 3
- Other Amino Acid Metabolism: 2, 4
- Sulfur metabolism: 2, 1
- Aromatic Compounds Degradation, B Ketoadipate pathway: 2, 1
- Membrane bioenergetics: 2, 2
- Phosphate and sulfur: 2, 0
- Cholesterol metabolism: 2, 3
- Glyoxylate Metabolism: 2, 2
- Glutathione metabolism: 2, 2
- Biomass and maintenance functions: 2, 2
- TCA cycle: 2, 4
- Gluconeogenesis: 2, 3
- Aminosugar metabolism: 2, 4
- Urea cycle and metabolism of amino groups: 1, 1
- Aminosugars metabolism: 1, 1
- Alternate Carbon, Butanediol Metabolism: 1, 4
- Pyruvate Met: 1, 1
- Vitamins & Cofactor Biosynthesis: 1, 1
- Amino acid metabolism: Cysteine and Methionine metabolism: 1, 1
- IMP Biosynthesis: 1, 2
- Pentose and glucuronate interconversions: 1, 1
- Other function: 1, 1
- Alternate Carbon and Nitrogen source, D Amino acids Metabolism: 1, 0
- Alternate Carbon, Ascorbate and Aldarate Metabolism: 1, 1
- Pyrimidine catabolism: 1, 1
- Methionine Salvage: 1, 0
- Fatty Acid Degradation: 1, 1
- Vitamin B12 and protoheme metabolism: 1, 0
- Photorespiration/Glyoxylate Degredation: 1, 1
- Calvin cycle/Pentose phosphate pathway: 1, 0
- Hydrogen production: 1, 0
- Phenylacetyl-CoA pathway: 1, 1
- Teichoic acid biosynthesis: 1, 1
- Sulfite metabolism: 1, 0
- Aromatic Compounds Degradation, Toluene Pathway: 1, 0
- Citrate cycle (TCA cycle): 1, 1
- Stickland Reaction: 1, 1
- Fatty acid elongation: 1, 5
- Membrane Metabolism: 1, 1
- Cofactor biosynthesis: Folate biosynthesis: 1, 1
- Nicotinate and nicotinamide metabolism: 1, 1
- Other: 1, 0
- Ubiquinone and other terpenoid-quinone biosynthesis: 1, 0
- ORN transport: 1, 1
- Phenylalanine metabolism: 1, 0
- Aromatic Compounds Degradation, Phenylacetyl CoA Catabolom: 1, 0
- Pyruvate metabolism/TCA Reactions: 1, 1
- Aromatic Compounds Degradation, Homogentisate pathway: 1, 0
- Propanoate metabolism: 1, 1
- CoA Biosynthesis: 1, 1
- Translation: 1, 2
- Raffinose Metabolism: 1, 2
- Alternate Carbon source: 1, 1
- ROS Detoxification: 1, 1
- Oxidoreduction of electron transfer metabolites: 1, 2
- Thiamine metabolism: 1, 1
- Amino sugar and nucleotide sugar metabolism: 1, 1
- Peptidoglycan Metabolism: 1, 0
- UREA CYCLE: 1, 7
- Channel-type facilitator: 1, 2

Biomass reaction Biomass reaction: 0.000223 10-Formyltetrahydrofolate + 0.513689 L-Alanine + 0.000223 S-Adenosyl-L-methionine + 0.295792 L-Arginine + 0.241055 L-Asparagine + 0.241055 L-Aspartate + 54.1248 ATP + 0.005205 Calcium + 0.005205 Chloride + 0.000576 Coenzyme A + 0.0001 Co2+ + 0.133508 CTP + 0.000709 Copper + 0.09158 L-Cysteine + 0.026166 DATP + 0.027017 DCTP + 0.027017 DGTP + 0.026166 DTTP + 0.000223 Flavin adenine dinucleotide oxidized + 0.006715 Fe2+ + 0.007808 Iron (Fe3+) + 0.26316 L-Glutamine + 0.26316 L-Glutamate + 0.612638 Glycine + 0.215096 GTP + 48.6015 H2O + 0.094738 L-Histidine + 0.290529 L-Isoleucine + 0.195193 Potassium + 0.450531 L-Leucine + 0.343161 L-Lysine + 0.153686 L-Methionine + 0.008675 Magnesium + 0.000223 5,10-Methylenetetrahydrofolate + 0.000691 Manganese + 0.0001 Menaquinol 8 + 0.001831 Nicotinamide adenine dinucleotide + 0.000447 Nicotinamide adenine dinucleotide phosphate + 0.185265 L-Phenylalanine + 0.221055 L-Proline + 0.000223 Pyridoxal 5'-phosphate + 0.000223 Riboflavin C17H20N4O6 + 0.215792 L-Serine + 0.004338 Sulfate + 0.000223 5,6,7,8-Tetrahydrofolate + 0.000223 Thiamine diphosphate + 0.253687 L-Threonine + 0.056843 L-Tryptophan + 0.137896 L-Tyrosine + 0.1 Undecaprenyl-diphospho-N-acetylmuramoyl-(N-acetylglucosamine)-L-ala-D-glu-meso-2,6-diaminopimeloyl-D-ala-D-ala + 0.144104 UTP + 0.423162 L-Valine + 0.000341 Zinc => 53.95 ADP + 53.95 H+ + 53.9457 Phosphate + 0.773903 Diphosphate